One subsystem of blankName (saracardoso/Metabolic_Models), a genome-scale metabolic model of Homo sapiens: 49 reactions and 16 genes.

1. MAR08275, EC 2.4.1.206
   LacCer pool + UDP-N-acetylglucosamine -> H+ + lc3Cer + UDP  (Golgi apparatus)
   Genes: B3GNT5
   KEGG R05971; MetaNetX MNXR96198

2. MAR08276, EC 2.4.1.-
   lc3Cer + UDP-galactose -> H+ + lc4Cer + UDP  (Golgi apparatus)
   Genes: B3GALT5
   KEGG R06006; MetaNetX MNXR96167

3. MAR08262, EC 2.4.1.69
   GDP-L-fucose + lc4Cer -> GDP + H+ + type I H glycolipid  (Golgi apparatus)
   Genes: FUT1 or FUT2
   MetaNetX MNXR99725

4. MAR08263
   type I H glycolipid + UDP-N-acetyl-D-galactosamine -> H+ + type I A glycolipid + UDP  (Golgi apparatus)
   Genes: ABO
   MetaNetX MNXR95168 Closed in the default model.

5. MAR08264, EC 2.4.1.65
   GDP-L-fucose + type I A glycolipid -> fucacgalfucgalacglcgalgluside heparan sulfate + GDP + H+  (Golgi apparatus)
   Genes: FUT5 or FUT6 or FUT3
   KEGG R06162; MetaNetX MNXR99741 Closed in the default model.

6. MAR08267, EC 2.4.1.40
   type I H glycolipid + UDP-galactose -> H+ + type I B glycolipid + UDP  (Golgi apparatus)
   Genes: ABO
   MetaNetX MNXR95170 Closed in the default model.

7. MAR08268, EC 2.4.1.65
   GDP-L-fucose + type I B glycolipid -> fucgalfucgalacglcgalgluside heparan sulfate + GDP + H+  (Golgi apparatus)
   Genes: FUT5 or FUT6 or FUT3
   KEGG R06162; MetaNetX MNXR99745 Closed in the default model.

8. MAR08271, EC 2.4.1.65
   GDP-L-fucose + type I H glycolipid -> GDP + glycolipid + H+  (Golgi apparatus)
   Genes: FUT5 or FUT6 or FUT3
   MetaNetX MNXR99743 Closed in the default model.

9. Fucosyltransferase 3 (Galactoside 3 (4)-L-Fucosyltransferase, Lewis Blood Group Included) 1, EC 2.4.1.65
   GDP-L-fucose + type I H glycolipid -> GDP + H+ + Leb Glycolipid  (Golgi apparatus)
   Genes: FUT3
   Evidence: PMID 12424536, 12493760, 1977660
   MetaNetX MNXR99739

10. MAR08318, EC 2.4.99.6
   CMP-N-acetylneuraminate + lc4Cer -> acngalacglcgalgluside heparan sulfate + CMP + H+  (Golgi apparatus)
   Genes: ST3GAL4 or ST3GAL3
   MetaNetX MNXR104549

11. MAR08319
   acngalacglcgalgluside heparan sulfate + GDP-L-fucose -> GDP + H+ + IV3Neu5Ac,III4Fuc-Lc4Cer  (Golgi apparatus)
   Genes: FUT3
   MetaNetX MNXR99739

12. MAR08277, EC 2.4.1.-
   lc3Cer + UDP-galactose -> H+ + lactoneotetraosylceramide + UDP  (Golgi apparatus)
   Genes: B3GNT3
   MetaNetX MNXR96173

13. MAR08278, EC 2.4.1.-
   lactoneotetraosylceramide + UDP-N-acetylglucosamine -> H+ + nLc5Cer + UDP  (Golgi apparatus)
   Genes: B3GNT2
   MetaNetX MNXR96169

14. MAR08279, EC 2.4.1.-
   nLc5Cer [Golgi apparatus] + UDP-galactose [Golgi apparatus] -> H+ [Golgi apparatus] + nLc6Cer [cytosol] + UDP [Golgi apparatus]
   Genes: B3GNT3
   MetaNetX MNXR96177 Closed in the default model.

15. UDP-GlcNac:Betagal Beta-1, 3-N-Acetylglucosaminyltransferase 3, Golgi Apparatus
   nLc5Cer + UDP-galactose -> H+ + nLc6Cer + UDP  (Golgi apparatus)
   Genes: B3GNT3
   Evidence: PMID 10072769
   MetaNetX MNXR96177

16. MAR08291, EC 2.4.1.69
   GDP-L-fucose + nLc6Cer -> GDP + H+ + VI2Fuc-nLc6  (Golgi apparatus)
   Genes: FUT1 or FUT2
   KEGG R06035; MetaNetX MNXR99731 Closed in the default model.

17. MAR08292, EC 2.4.1.40
   UDP-N-acetyl-D-galactosamine + VI2Fuc-nLc6 -> acgalfucgalacglcgal14acglcgalgluside heparan sulfate + H+ + UDP  (Golgi apparatus)
   Genes: ABO
   MetaNetX MNXR95178 Closed in the default model.

18. MAR08293, EC 2.4.1.-
   acgalfucgalacglcgal14acglcgalgluside heparan sulfate + UDP-galactose -> galacgalfucgalacglcgal14acglcgalgluside heparan sulfate + H+ + UDP  (Golgi apparatus)
   Genes: B3GNT3
   MetaNetX MNXR96179 Closed in the default model.

19. MAR08294, EC 2.4.1.69
   galacgalfucgalacglcgal14acglcgalgluside heparan sulfate + GDP-L-fucose -> fucgalacgalfucgalacglcgal14acglcgalgluside heparan sulfate + GDP + H+  (Golgi apparatus)
   Genes: FUT1 or FUT2
   MetaNetX MNXR99733 Closed in the default model.

20. MAR08295, EC 2.4.1.40
   fucgalacgalfucgalacglcgal14acglcgalgluside heparan sulfate + UDP-N-acetyl-D-galactosamine -> H+ + type IIIAb + UDP  (Golgi apparatus)
   Genes: ABO
   MetaNetX MNXR95180 Closed in the default model.

21. MAR08298, EC 2.4.1.40
   UDP-galactose + VI2Fuc-nLc6 -> galfucgalacglcgal14acglcgalgluside heparan sulfate + H+ + UDP  (Golgi apparatus)
   Genes: ABO
   MetaNetX MNXR95182 Closed in the default model.

22. MAR08330, EC 2.4.1.-
   GDP-L-fucose + VI2Fuc-nLc6 -> fucfucgalacglcgal14acglcgalgluside heparan sulfate + GDP + H+  (Golgi apparatus)
   Genes: FUT9
   MetaNetX MNXR99757 Closed in the default model.

23. MAR08331, EC 2.4.1.-
   fucfucgalacglcgal14acglcgalgluside heparan sulfate + GDP-L-fucose -> fucfucfucgalacglcgal14acglcgalgluside heparan sulfate + GDP + H+  (Golgi apparatus)
   Genes: FUT9
   MetaNetX MNXR99759 Closed in the default model.

24. MAR08305
   nLc6Cer + UDP-N-acetylglucosamine -> H+ + nLc7Cer + UDP  (Golgi apparatus)
   Genes: B3GNT2
   KEGG R05974; MetaNetX MNXR96171

25. MAR08306, EC 2.4.1.-
   nLc7Cer + UDP-galactose -> H+ + nLc8Cer + UDP  (Golgi apparatus)
   Genes: B3GNT3
   KEGG R06097; MetaNetX MNXR96183

26. MAR08307, EC 2.4.1.-
   GDP-L-fucose + nLc8Cer -> fucgalacglc13galacglcgal14acglcgalgluside heparan sulfate + GDP + H+  (Golgi apparatus)
   Genes: FUT9
   MetaNetX MNXR99769

27. MAR08308, EC 2.4.1.-
   fucgalacglc13galacglcgal14acglcgalgluside heparan sulfate + GDP-L-fucose -> fucfucgalacglc13galacglcgal14acglcgalgluside heparan sulfate + GDP + H+  (Golgi apparatus)
   Genes: FUT9
   MetaNetX MNXR99747

28. MAR08309, EC 2.4.1.-
   fucfucgalacglc13galacglcgal14acglcgalgluside heparan sulfate + GDP-L-fucose -> fucfucfucgalacglc13galacglcgal14acglcgalgluside heparan sulfate + GDP + H+  (Golgi apparatus)
   Genes: FUT9
   MetaNetX MNXR99749

29. MAR08316, EC 2.4.1.150
   nLc6Cer + UDP-N-acetylglucosamine -> G00077 + H+ + UDP  (Golgi apparatus)
   Genes: GCNT2
   KEGG R06189; MetaNetX MNXR100079 Closed in the default model.

30. MAR08317, EC 2.4.1.-
   G00077 [Golgi apparatus] + UDP-galactose [Golgi apparatus] -> H+ [cytosol] + iso-nLc8Cer [cytosol] + UDP [Golgi apparatus]
   Genes: B3GNT3
   MetaNetX MNXR96181 Closed in the default model.

31. UDP-GlcNac:Betagal Beta-1, 3-N-Acetylglucosaminyltransferase 3, Golgi Apparatus
   G00077 + UDP-galactose -> H+ + UDP + I-Antigen  (Golgi apparatus)
   Genes: B3GNT3
   Evidence: PMID 10072769
   MetaNetX MNXR96181 Closed in the default model.

32. Galactoside 2-Alpha-L-Fucosyltransferase 1, EC 2.4.1.69
   2 GDP-L-fucose + I-Antigen -> fucfucgalacglcgalacglcgal14acglcgalgluside heparan sulfate + 2 GDP + 2 H+  (Golgi apparatus)
   Genes: FUT1
   Evidence: PMID 2118655
   MetaNetX MNXR99731 Closed in the default model.

33. MAR08302, EC 2.4.1.40
   fucfucgalacglcgalacglcgal14acglcgalgluside heparan sulfate + 2 UDP-galactose -> galgalfucfucgalacglcgalacglcgal14acglcgalgluside heparan sulfate + 2 H+ + 2 UDP  (Golgi apparatus)
   Genes: ABO
   MetaNetX MNXR95184 Closed in the default model.

34. MAR08332, EC 2.4.1.-
   GDP-L-fucose + nLc6Cer -> GDP + H+ + V3Fuc-nLc6Cer  (Golgi apparatus)
   Genes: FUT9
   KEGG R06038; MetaNetX MNXR99761 Closed in the default model.

35. MAR08333, EC 2.4.1.-
   GDP-L-fucose + V3Fuc-nLc6Cer -> fucfuc132galacglcgal14acglcgalgluside heparan sulfate + GDP + H+  (Golgi apparatus)
   Genes: FUT9
   MetaNetX MNXR99763 Closed in the default model.

36. MAR08334, EC 2.4.1.-
   GDP-L-fucose + nLc6Cer -> GDP + H+ + III3Fuc-nLc6Cer  (Golgi apparatus)
   Genes: FUT9
   KEGG R06230; MetaNetX MNXR99768 Closed in the default model.

37. MAR08337, EC 2.4.99.10
   CMP-N-acetylneuraminate + nLc6Cer -> CMP + H+ + VI3NeuAc-nLc6Cer  (Golgi apparatus)
   Genes: ST3GAL6
   KEGG R06037; MetaNetX MNXR104553 Closed in the default model.

38. MAR08280, EC 2.4.1.69
   GDP-L-fucose + lactoneotetraosylceramide -> GDP + H+ + type II H glycolipid  (Golgi apparatus)
   Genes: FUT1 or FUT2
   MetaNetX MNXR99727 Closed in the default model.

39. MAR08281, EC 2.4.1.40
   type II H glycolipid + UDP-galactose -> galfuc12gal14acglcgalgluside heparan sulfate + H+ + UDP  (Golgi apparatus)
   Genes: ABO
   MetaNetX MNXR95172 Closed in the default model.

40. MAR08284, EC 2.4.1.40
   type II H glycolipid + UDP-N-acetyl-D-galactosamine -> acgalfuc12gal14acglcgalgluside heparan sulfate + H+ + UDP  (Golgi apparatus)
   Genes: ABO
   MetaNetX MNXR95174 Closed in the default model.

41. MAR08285, EC 2.4.1.-
   acgalfuc12gal14acglcgalgluside heparan sulfate + UDP-galactose -> galacgalfuc12gal14acglcgalgluside heparan sulfate + H+ + UDP  (Golgi apparatus)
   Genes: B3GNT3
   MetaNetX MNXR96175 Closed in the default model.

42. MAR08286, EC 2.4.1.69
   galacgalfuc12gal14acglcgalgluside heparan sulfate + GDP-L-fucose -> GDP + H+ + type III H glycolipid  (Golgi apparatus)
   Genes: FUT1 or FUT2
   MetaNetX MNXR99729 Closed in the default model.

43. MAR08288, EC 2.4.1.40
   type III H glycolipid + UDP-N-acetyl-D-galactosamine -> H+ + type III A glycolipid + UDP  (Golgi apparatus)
   Genes: ABO
   KEGG R06197; MetaNetX MNXR95176 Closed in the default model.

44. MAR08287, EC 2.4.1.-
   GDP-L-fucose + type II H glycolipid -> GDP + glycolipid + H+  (Golgi apparatus)
   Genes: FUT9
   MetaNetX MNXR99755 Closed in the default model.

45. Alpha- (1, 3)-Fucosyltransferase, EC 2.4.1.152
   GDP-L-fucose + type II H glycolipid -> GDP + H+ + Ley Glycolipid  (Golgi apparatus)
   Genes: FUT9
   Evidence: PMID 10386598
   MetaNetX MNXR99751 Closed in the default model.

46. MAR08322, EC 2.4.1.-
   GDP-L-fucose + lactoneotetraosylceramide -> GDP + H+ + lacto-N-fucopentaosyl-III-ceramide  (Golgi apparatus)
   Genes: FUT9
   MetaNetX MNXR99751 Closed in the default model.

47. MAR08325, EC 2.4.99.10
   CMP-N-acetylneuraminate + lactoneotetraosylceramide -> CMP + H+ + sialyl-3-paragloboside  (Golgi apparatus)
   Genes: ST3GAL6
   MetaNetX MNXR104551 Closed in the default model.

48. MAR08326, EC 2.4.1.-
   GDP-L-fucose + sialyl-3-paragloboside -> GDP + H+ + IV3NeuAc,III3Fuc-nLc4Cer  (Golgi apparatus)
   Genes: FUT9
   KEGG R06075; MetaNetX MNXR99753 Closed in the default model.

49. MAR08327, EC 2.4.99.-
   CMP-N-acetylneuraminate + sialyl-3-paragloboside -> 3,8-LD1 + CMP + H+  (Golgi apparatus)
   Genes: ST8SIA5
   KEGG R06032; MetaNetX MNXR104590 Closed in the default model.

Genes: FUT1, FUT2, ABO, FUT5, FUT6, FUT3, B3GNT5, B3GALT5, B3GNT3, B3GNT2, FUT9, GCNT2, ST3GAL4, ST3GAL3, ST3GAL6, ST8SIA5

Subsystem: Blood group biosynthesis